Generated by homology with MetaCyc database (JunGeng/Microbiota-D3): nucleoside and nucleotide degradation (archaea)
Organism: Streptococcus anginosus C238
4 reactions and 4 genes.

reaction | equation | compartment | EC | gene rule | PMID
guanosine phosphorylase | guanosine + phosphate ⇌ guanine + alpha-D-ribose-1-phosphate | system | 2.4.2.15, 2.4.2.1 | WP_003036038.1 or WP_003036198.1 | -
adenosine phosphorylase | adenosine + phosphate ⇌ adenine + alpha-D-ribose-1-phosphate | system | 2.4.2.1 | WP_003036198.1 | -
uridine phosphorylase | phosphate + uridine ⇌ alpha-D-ribose-1-phosphate + uracil | system | 2.4.2.2, 2.4.2.3 | WP_003036791.1 | -
cytidine kinase | ATP + cytidine → ADP + CMP + H+ | system | 2.7.1.213 | WP_003035036.1 | -

Genes: WP_003036038.1, WP_003036198.1, WP_003035036.1, WP_003036791.1